Lactobacillus equi DSM 15833 = JCM 10991 (Tjmoutinho/Lactobacillus): Glycolysis / Gluconeogenesis
Organism: Ligilactobacillus equi DSM 15833 = JCM 10991
20 reactions and 25 genes.
The model file names no subsystems; reactions are grouped by the subsystem or pathway that their identifiers have in BiGG, VMH, KEGG or MetaCyc, so a group may be only a fragment of its pathway.

- ATP + Oxaloacetate → ADP + CO2 + Phosphoenolpyruvate in the cytosol. ATP:oxaloacetate carboxy-lyase (transphosphorylating;phosphoenolpyruvate-forming) (EC 4.1.1.49), encoded by 1423740_._3_._peg_._101.
- Oxaloacetate + ITP ⇌ CO2 + Phosphoenolpyruvate + IDP in the cytosol. ITP:oxaloacetate carboxy-lyase (adding ITP; phosphoenolpyruvate-forming) (EC 4.1.1.32), encoded by 1423740_._3_._peg_._444.
- ATP + Pyruvate ⇌ ADP + Phosphoenolpyruvate + H+ in the cytosol. ATP:pyruvate 2-O-phosphotransferase (EC 2.7.1.40), encoded by 1423740_._3_._peg_._2190.
- 2-Phospho-D-glycerate ⇌ H2O + Phosphoenolpyruvate in the cytosol. 2-phospho-D-glycerate hydro-lyase (phosphoenolpyruvate-forming) (EC 4.2.1.11), encoded by 1423740_._3_._peg_._1792.
- NAD + Phosphate + Glyceraldehyde3-phosphate ⇌ NADH + H+ + 1,3-Bisphospho-D-glycerate in the cytosol. D-Glyceraldehyde-3-phosphate:NAD+ oxidoreductase(phosphorylating) (EC 1.2.1.12, 1.2.1.59), encoded by 1423740_._3_._peg_._1789.
- ATP + 3-Phosphoglycerate ⇌ ADP + 1,3-Bisphospho-D-glycerate in the cytosol. ATP:3-phospho-D-glycerate 1-phosphotransferase (EC 2.7.2.3), encoded by 1423740_._3_._peg_._1790.
- H+ + 1,3-Bisphospho-D-glycerate ⇌ DPG in the cytosol. 3-phospho-D-glycerate 1,2-phosphomutase (EC 5.4.2.1, 5.4.2.4), encoded by 1423740_._3_._peg_._1779.
- Oxaloacetate + GTP → CO2 + GDP + Phosphoenolpyruvate in the cytosol. GTP:oxaloacetate carboxy-lyase (adding GTP;phosphoenolpyruvate-forming) (EC 4.1.1.32), encoded by 1423740_._3_._peg_._444.
- NAD + L-Lactate ⇌ NADH + Pyruvate + H+ in the cytosol. (S)-Lactate:NAD+ oxidoreductase (EC 1.1.1.27), encoded by (1423740_._3_._peg_._168 or 1423740_._3_._peg_._744) or (1423740_._3_._peg_._168 or 1423740_._3_._peg_._744).
- Pyruvate + TPP + H+ → CO2 + 2-Hydroxyethyl-ThPP in the cytosol. pyruvate:thiamin diphosphate acetaldehydetransferase (decarboxylating) (EC 1.2.4.1, 2.2.1.6, 4.1.1.1), encoded by 1423740_._3_._peg_._1154 or (1423740_._3_._peg_._1075 and 1423740_._3_._peg_._1076).
- Lipoamide + 2-Hydroxyethyl-ThPP ⇌ TPP + S-Acetyldihydrolipoamide in the cytosol. 2-(alpha-Hydroxyethyl)thiamine diphosphate:lipoamide (EC 1.2.4.1), encoded by 1423740_._3_._peg_._1075 and 1423740_._3_._peg_._1076.
- Acetyl-CoA + Dihydrolipoamide ⇌ CoA + S-Acetyldihydrolipoamide in the cytosol. acetyl-CoA:enzyme N6-(dihydrolipoyl)lysine S-acetyltransferase (EC 2.3.1.12), encoded by 1423740_._3_._peg_._1077.
- Glyceraldehyde3-phosphate ⇌ Glycerone-phosphate in the cytosol. D-glyceraldehyde-3-phosphate aldose-ketose-isomerase (EC 5.3.1.1), encoded by 1423740_._3_._peg_._1791.
- 2-Phospho-D-glycerate ⇌ 3-Phosphoglycerate in the cytosol. 2-Phospho-D-glycerate 2,3-phosphomutase (EC 5.4.2.1, 5.4.2.11, 5.4.2.12), encoded by 1423740_._3_._peg_._1370 or 1423740_._3_._peg_._2328 or 1423740_._3_._peg_._472.
- NAD + Ethanol ⇌ NADH + H+ + Acetaldehyde in the cytosol. Ethanol:NAD+ oxidoreductase (EC 1.1.1.1, 1.1.1.71), encoded by (1423740_._3_._peg_._1536 or 1423740_._3_._peg_._1973 or 1423740_._3_._peg_._58) or (1423740_._3_._peg_._1536 or 1423740_._3_._peg_._1973 or 1423740_._3_._peg_._58).
- Glucose-1-phosphate ⇌ D-glucose-6-phosphate in the cytosol. alpha-D-Glucose 1-phosphate 1,6-phosphomutase (EC 5.4.2.2, 5.4.2.5), encoded by 1423740_._3_._peg_._422 or 1423740_._3_._peg_._770.
- D-glucose-6-phosphate ⇌ beta-D-Glucose 6-phosphate in the cytosol. alpha-D-Glucose 6-phosphate ketol-isomerase (EC 5.1.3.15, 5.3.1.9), encoded by 1423740_._3_._peg_._1823.
- beta-D-Glucose 6-phosphate ⇌ D-fructose-6-phosphate in the cytosol. beta-D-Glucose 6-phosphate ketol-isomerase (EC 5.3.1.9), encoded by 1423740_._3_._peg_._1823.
- ATP + beta-D-Glucose ⇌ ADP + H+ + beta-D-Glucose 6-phosphate in the cytosol. ATP:beta-D-glucose 6-phosphotransferase (EC 2.7.1.1, 2.7.1.2), encoded by 1423740_._3_._peg_._646.
- D-Glucose ⇌ beta-D-Glucose in the cytosol. D-glucose 1-epimerase (EC 5.1.3.3), encoded by 1423740_._3_._peg_._1367.

Genes: 1423740_._3_._peg_._101, 1423740_._3_._peg_._1075, 1423740_._3_._peg_._1076, 1423740_._3_._peg_._444, 1423740_._3_._peg_._2190, 1423740_._3_._peg_._1789, 1423740_._3_._peg_._1823, 1423740_._3_._peg_._168, 1423740_._3_._peg_._744, 1423740_._3_._peg_._1791, 1423740_._3_._peg_._1077, 1423740_._3_._peg_._646, 1423740_._3_._peg_._1790, 1423740_._3_._peg_._1370, 1423740_._3_._peg_._2328, 1423740_._3_._peg_._472, 1423740_._3_._peg_._1536, 1423740_._3_._peg_._1973, 1423740_._3_._peg_._58, 1423740_._3_._peg_._1154, 1423740_._3_._peg_._1792, 1423740_._3_._peg_._1779, 1423740_._3_._peg_._422, 1423740_._3_._peg_._770, 1423740_._3_._peg_._1367